One subsystem of 1639.993 (emmamglass/PATHGENN), a genome-scale metabolic model of Listeria monocytogenes: 12 reactions and 10 genes.
The model file names no subsystems; reactions are grouped by the subsystem or pathway that their identifiers have in BiGG, VMH, KEGG or MetaCyc, so a group may be only a fragment of its pathway.
The model names genes by KEGG entries, such as lmt:LMRG_00349. These are probably homologs, not this organism's own genes.

1. 2.7.1.35 (Plastidal), EC 2.7.1.-
   Pyridoxol + ATP <-> Pyridoxine phosphate + ADP + H+  (cytosol)
   Genes: lmt:LMRG_00349 or rsk:RSKD131_0231

2. 1.4.3.5 (Plastidal)
   O2 + Pyridoxine phosphate -> Pyridoxal phosphate + H2O2  (cytosol)
   Genes: metz:METMT2_0748

3. Rxnbwi-11.D, EC 2.7.1.35
   Pyridoxal + ATP <-> Pyridoxal phosphate + ADP + H+  (cytosol)
   Genes: lmt:LMRG_00349 or rsk:RSKD131_0231

4. 2.7.1.35 (Plastidal)
   PM + ATP <-> Pyridoxamine phosphate + ADP + H+  (cytosol)
   Genes: lmt:LMRG_00349 or rsk:RSKD131_0231

5. 1.4.3.5 (Plastidal)
   H2O + O2 + Pyridoxamine phosphate -> NH3 + Pyridoxal phosphate + H2O2  (cytosol)
   Genes: metz:METMT2_0748

6. Pyridoxine:oxygen oxidoreductase (deaminating), EC 1.1.3.12, 1.4.3.5
   O2 + Pyridoxol -> H2O2 + Pyridoxal  (cytosol)
   Genes: metz:METMT2_0748

7. PYRIDOXINE-4-DEHYDROGENASE-RXN, EC 1.1.1.65
   NADP + Pyridoxol <-> NADPH + H+ + Pyridoxal  (cytosol)
   Genes: sli:Slin_6541 or halq:Hrr1229_015230 or gma:AciX8_4547 or bur:Bcep18194_B2855

8. Pyridoxamine:oxygen oxidoreductase (deaminating), EC 1.4.3.5
   PM + H2O + O2 -> NH3 + H2O2 + Pyridoxal  (cytosol)
   Genes: metz:METMT2_0748

9. NAD-dependent threonine 4-phosphate dehydrogenase, EC 1.1.1.262
   4-(Phosphonooxy)-threonine + NAD <-> 2-Amino-3-oxo-4-phosphonooxybutyrate + NADH + H+  (cytosol)
   Genes: rhj:HZY79_12550

10. rxn05116
   H+ + 2-Amino-3-oxo-4-phosphonooxybutyrate -> 3-Amino-2-oxopropyl phosphate + CO2  (cytosol)
   Genes: rhj:HZY79_12550

11. O-Phospho-4-hydroxy-L-threonine:2-oxoglutarate aminotransferase, EC 2.6.1.52
   4-(Phosphonooxy)-threonine + 2-Oxoglutarate <-> 2-Oxo-3-hydroxy-4-phosphobutanoate + L-Glutamate  (cytosol)
   Genes: lmn:LM5578_0032

12. O-Phospho-4-hydroxy-L-threonine phospho-lyase (adding water), EC 4.2.3.1
   H2O + 4-(Phosphonooxy)-threonine -> 4-Hydroxy-L-threonine + Phosphate  (cytosol)
   Genes: lmo:lmo2546

Subsystem: Vitamin B6 metabolism